Cardiolipin Biosynthesis CL(10:0/i-13:0/i-22:0/a-25:0) (SMP0181027, PW182719)

Organism: Homo sapiens
Category: Metabolite Pathway / Metabolic

Summary
Cardiolipin (CL) is an important component of the inner mitochondrial membrane where it constitutes about 20% of the total lipid composition. It is essential for the optimal function of numerous enzymes that are involved in mitochondrial energy metabolism (Wikipedia). Cardiolipin biosynthesis occurs mainly in the mitochondria, but there also exists an alternative synthesis route for CDP-diacylglycerol that takes place in the endoplasmic reticulum. This second route may supplement this pathway. All membrane-localized enzymes are coloured dark green in the image. First, dihydroxyacetone phosphate (or glycerone phosphate) from glycolysis is used by the cytosolic enzyme glycerol-3-phosphate dehydrogenase [NAD(+)] to synthesize sn-glycerol 3-phosphate. Second, the mitochondrial outer membrane enzyme glycerol-3-phosphate acyltransferase esterifies an acyl-group to the sn-1 position of sn-glycerol 3-phosphate to form 1-acyl-sn-glycerol 3-phosphate (lysophosphatidic acid or LPA). Third, the enzyme 1-acyl-sn-glycerol-3-phosphate acyltransferase converts LPA into phosphatidic acid (PA or 1,2-diacyl-sn-glycerol 3-phosphate) by esterifying an acyl-group to the sn-2 position of the glycerol backbone. PA is then transferred to the inner mitochondrial membrane to continue cardiolipin synthesis. Fourth, magnesium-dependent phosphatidate cytidylyltransferase catalyzes the conversion of PA into CDP-diacylglycerol. Fifth, CDP-diacylglycerol--glycerol-3-phosphate 3-phosphatidyltransferase synthesizes phosphatidylglycerophosphate (PGP). Sixth, phosphatidylglycerophosphatase and protein-tyrosine phosphatase dephosphorylates PGP to form phosphatidylglycerol (PG). Last, cardiolipin synthase catalyzes the synthesis of cardiolipin by transferring a phosphatidyl group from a second CDP-diacylglycerol to PG. It requires a divalent metal cation cofactor.

Proteins
Glycerol-3-phosphate dehydrogenase [NAD(+)], cytoplasmic (GPD1, P21695); 1-Acyl-sn-glycerol-3-phosphate acyltransferase epsilon (AGPAT5, Q9NUQ2); Phosphatidate cytidylyltransferase 2 (CDS2, O95674); CDP-diacylglycerol--glycerol-3-phosphate 3-phosphatidyltransferase, mitochondrial (PGS1, Q32NB8); Phosphatidylglycerophosphatase and protein-tyrosine phosphatase 1 (PTPMT1, Q8WUK0); Cardiolipin synthase (CRLS1, Q9UJA2); Glycerol-3-phosphate acyltransferase

Genes in the diagram
GPAM

Metabolites
CDP-DG(i-22:0/a-25:0); Coenzyme A; Cytidine monophosphate; Cytidine triphosphate; Decanoyl-CoA; Dihydroxyacetone phosphate; Glycerol 3-phosphate; Hydrogen Ion; Isotridecanoyl-CoA; LysoPA(10:0/0:0); NAD; NADH; PA(10:0/i-13:0); PG(16:0/16:0); Phosphate; Pyrophosphate; Water

Reactions among these elements
1. Dihydroxyacetone phosphate + NADH => Glycerol 3-phosphate + NAD; enzyme: Glycerol-3-phosphate dehydrogenase [NAD(+)], cytoplasmic (GPD1)
2. Decanoyl-CoA + Glycerol 3-phosphate => Coenzyme A + LysoPA(10:0/0:0); enzyme: Glycerol-3-phosphate acyltransferase (GPAM), glycerol-3-phosphate acyltransferase
3. LysoPA(10:0/0:0) + Isotridecanoyl-CoA => Coenzyme A + PA(10:0/i-13:0); enzyme: 1-Acyl-sn-glycerol-3-phosphate acyltransferase epsilon

References
PMID 16678169, PMID 21173190, PMID 22409430, PMID 18238778, PMID 16460752, PMID 24549054, PMID 7772607, PMID 14702039, PMID 17974005